A KEGG organism pathway
Organism: Limosilactobacillus portuensis (Prokaryotes > Bacteria > Bacilli > Limosilactobacillus)
The steps and any description are KEGG's general ones. This genome's genes are matched to them by orthology.

Reaction sequence 1
1) L-Aspartate <=> 4-Phospho-L-aspartate. ATP + L-Aspartate <=> ADP + 4-Phospho-L-aspartate (R00480, EC 2.7.2.4). Catalysed by aspartate kinase: PRK60_04890.
2) 4-Phospho-L-aspartate <=> L-Aspartate 4-semialdehyde. L-Aspartate 4-semialdehyde + Orthophosphate + NADP+ <=> 4-Phospho-L-aspartate + NADPH + H+ (R02291, EC 1.2.1.11). Catalysed by aspartate-semialdehyde dehydrogenase: asd (PRK60_04850).
3) L-Aspartate 4-semialdehyde <=> L-Homoserine. L-Homoserine + NAD+ <=> L-Aspartate 4-semialdehyde + NADH + H+ (R01773, EC 1.1.1.3). Catalysed by homoserine dehydrogenase: PRK60_00120, PRK60_04470. Alternatively: L-Homoserine + NADP+ <=> L-Aspartate 4-semialdehyde + NADPH + H+ (R01775, EC 1.1.1.3). Catalysed by homoserine dehydrogenase: PRK60_00120, PRK60_04470.
4) L-Homoserine <=> O-Phospho-L-homoserine. ATP + L-Homoserine <=> ADP + O-Phospho-L-homoserine (R01771, EC 2.7.1.39). Catalysed by homoserine kinase: thrB (PRK60_04475).
5) O-Phospho-L-homoserine <=> L-Threonine. O-Phospho-L-homoserine + H2O <=> L-Threonine + Orthophosphate (R01466, EC 4.2.3.1). Catalysed by threonine synthase: thrC (PRK60_04465).

Reaction sequence 2
1) Dimethylallyl diphosphate + Isopentenyl diphosphate <=> Geranyl diphosphate. Dimethylallyl diphosphate + Isopentenyl diphosphate <=> Diphosphate + Geranyl diphosphate (R01658, EC 2.5.1.1). Catalysed by geranylgeranyl diphosphate synthase, type II: PRK60_03440.
2) Geranyl diphosphate + Isopentenyl diphosphate <=> trans,trans-Farnesyl diphosphate. Geranyl diphosphate + Isopentenyl diphosphate <=> Diphosphate + trans,trans-Farnesyl diphosphate (R02003, EC 2.5.1.10). Catalysed by geranylgeranyl diphosphate synthase, type II: PRK60_03440.
3) trans,trans-Farnesyl diphosphate + Isopentenyl diphosphate <=> Geranylgeranyl diphosphate. trans,trans-Farnesyl diphosphate + Isopentenyl diphosphate <=> Diphosphate + Geranylgeranyl diphosphate (R02061, EC 2.5.1.29). Catalysed by geranylgeranyl diphosphate synthase, type II: PRK60_03440.

Reaction sequence 3 (genes listed for only part of it)
1) L-Aspartate <=> 4-Phospho-L-aspartate. Reaction R00480 (PRK60_04890), as in step 1 of reaction sequence 1.
2) 4-Phospho-L-aspartate <=> L-Aspartate 4-semialdehyde. Reaction R02291 (asd), as in step 2 of reaction sequence 1.
3) L-Aspartate 4-semialdehyde <=> (2S,4S)-4-Hydroxy-2,3,4,5-tetrahydrodipicolinate. L-Aspartate 4-semialdehyde + Pyruvate <=> (2S,4S)-4-Hydroxy-2,3,4,5-tetrahydrodipicolinate + H2O (R10147, EC 4.3.3.7). Catalysed by 4-hydroxy-tetrahydrodipicolinate synthase: dapA (PRK60_04865).
4) (2S,4S)-4-Hydroxy-2,3,4,5-tetrahydrodipicolinate <=> 2,3,4,5-Tetrahydrodipicolinate. 2,3,4,5-Tetrahydrodipicolinate + NAD+ + H2O <=> (2S,4S)-4-Hydroxy-2,3,4,5-tetrahydrodipicolinate + NADH + H+ (R04198, EC 1.17.1.8). Catalysed by 4-hydroxy-tetrahydrodipicolinate reductase: dapB (PRK60_04860). Alternatively: 2,3,4,5-Tetrahydrodipicolinate + NADP+ + H2O <=> (2S,4S)-4-Hydroxy-2,3,4,5-tetrahydrodipicolinate + NADPH + H+ (R04199, EC 1.17.1.8). Catalysed by 4-hydroxy-tetrahydrodipicolinate reductase: dapB.
5) 2,3,4,5-Tetrahydrodipicolinate <=> LL-2,6-Diaminoheptanedioate. Reaction R07613. No gene is listed for this step.
6) LL-2,6-Diaminoheptanedioate <=> meso-2,6-Diaminoheptanedioate (R02735, EC 5.1.1.7). Catalysed by diaminopimelate epimerase: dapF (PRK60_04895).
7) meso-2,6-Diaminoheptanedioate <=> L-Lysine. meso-2,6-Diaminoheptanedioate <=> L-Lysine + CO2 (R00451, EC 4.1.1.20). Catalysed by diaminopimelate decarboxylase: lysA (PRK60_04880).

Reaction sequence 4 (genes listed for only part of it)
1) Acetyl-CoA <=> Acetoacetyl-CoA. 2 Acetyl-CoA <=> CoA + Acetoacetyl-CoA (R00238, EC 2.3.1.9). Catalysed by acetyl-CoA C-acetyltransferase: PRK60_09060.
2) Acetoacetyl-CoA + Acetyl-CoA <=> (S)-3-Hydroxy-3-methylglutaryl-CoA. (S)-3-Hydroxy-3-methylglutaryl-CoA + CoA <=> Acetyl-CoA + H2O + Acetoacetyl-CoA (R01978, EC 2.3.3.10). Catalysed by hydroxymethylglutaryl-CoA synthase: PRK60_05300.
3) (S)-3-Hydroxy-3-methylglutaryl-CoA <=> (R)-Mevalonate. Reaction R02082. No gene is listed for this step.
4) (R)-Mevalonate <=> (R)-5-Phosphomevalonate. ATP + (R)-Mevalonate <=> ADP + (R)-5-Phosphomevalonate (R02245, EC 2.7.1.36). Catalysed by mevalonate kinase: mvk (PRK60_05075).
5) (R)-5-Phosphomevalonate <=> (R)-5-Diphosphomevalonate. ATP + (R)-5-Phosphomevalonate <=> ADP + (R)-5-Diphosphomevalonate (R03245, EC 2.7.4.2). Catalysed by phosphomevalonate kinase: PRK60_05085.
6) (R)-5-Diphosphomevalonate <=> Isopentenyl diphosphate. ATP + (R)-5-Diphosphomevalonate <=> ADP + Orthophosphate + Isopentenyl diphosphate + CO2 (R01121, EC 4.1.1.33). Catalysed by diphosphomevalonate decarboxylase: mvaD (PRK60_05080).
7) Isopentenyl diphosphate <=> Dimethylallyl diphosphate (R01123, EC 5.3.3.2). Catalysed by isopentenyl-diphosphate Delta-isomerase: fni (PRK60_05090).

Reaction sequence 5 (genes listed for only part of it)
1) Ammonia <=> L-Glutamine. ATP + L-Glutamate + Ammonia <=> ADP + Orthophosphate + L-Glutamine (R00253, EC 6.3.1.2). Catalysed by glutamine synthetase: glnA (PRK60_03340).
2) L-Glutamine <=> Carbamoyl phosphate. 2 ATP + L-Glutamine + HCO3- + H2O <=> 2 ADP + Orthophosphate + L-Glutamate + Carbamoyl phosphate (R00575, EC 6.3.5.5). Catalysed by carbamoyl-phosphate synthase large subunit: PRK60_04815; carbamoyl-phosphate synthase small subunit: PRK60_04820.
3) Carbamoyl phosphate <=> L-Citrulline. Carbamoyl phosphate + L-Ornithine <=> Orthophosphate + L-Citrulline (R01398, EC 2.1.3.3). Catalysed by ornithine carbamoyltransferase: argF (PRK60_06830).
4) L-Citrulline <=> N-(L-Arginino)succinate. ATP + L-Citrulline + L-Aspartate <=> AMP + Diphosphate + N-(L-Arginino)succinate (R01954, EC 6.3.4.5). Catalysed by argininosuccinate synthase: PRK60_03980.
5) N-(L-Arginino)succinate <=> L-Arginine. N-(L-Arginino)succinate <=> Fumarate + L-Arginine (R01086, EC 4.3.2.1). Catalysed by argininosuccinate lyase: argH (PRK60_03985).
6) L-Arginine <=> CO2 + Ammonia. Reaction R13308. No gene is listed for this step.

Further reactions
  (S)-3-Hydroxy-3-methylglutaryl-CoA <=> (R)-Mevalonate. (R)-Mevalonate + CoA + 2 NAD+ <=> (S)-3-Hydroxy-3-methylglutaryl-CoA + 2 NADH + 2 H+ (R02081, EC 1.1.1.88). Catalysed by hydroxymethylglutaryl-CoA reductase: PRK60_08300.
  (1R,6R)-6-Hydroxy-2-succinylcyclohexa-2,4-diene-1-carboxylate <=> 2-Succinylbenzoate. 2-Succinylbenzoate + H2O <=> (1R,6R)-6-Hydroxy-2-succinylcyclohexa-2,4-diene-1-carboxylate (R04031, EC 4.2.1.113). Catalysed by o-succinylbenzoate synthase: menC (PRK60_07335).
  1,4-Dihydroxy-2-naphthoyl-CoA <=> 1,4-Dihydroxy-2-naphthoate. 1,4-Dihydroxy-2-naphthoyl-CoA + H2O <=> 1,4-Dihydroxy-2-naphthoate + CoA (R07262, EC 3.1.2.28). Catalysed by 1,4-dihydroxy-2-naphthoyl-CoA hydrolase: PRK60_00230.
  Uroporphyrinogen III <=> Coproporphyrinogen III. Uroporphyrinogen III <=> Coproporphyrinogen III + 4 CO2 (R03197, EC 4.1.1.37). Catalysed by uroporphyrinogen decarboxylase: PRK60_05050.
  Protoporphyrin <=> Heme. Protoporphyrin + Fe2+ <=> Heme + 2 H+ (R00310, EC 4.98.1.1). Catalysed by protoporphyrin/coproporphyrin ferrochelatase: hemH (PRK60_07395).
  Glyoxylate + L-Glutamate <=> 2-Oxoglutarate + Glycine. Glycine + 2-Oxoglutarate <=> Glyoxylate + L-Glutamate (R00372, EC 2.6.1.-). Catalysed by 2-aminoadipate transaminase: PRK60_04315.
  Glycine <=> L-Serine. 5,10-Methylenetetrahydrofolate + Glycine + H2O <=> Tetrahydrofolate + L-Serine (R00945, EC 2.1.2.1). Catalysed by glycine hydroxymethyltransferase: PRK60_00915.
  Glycine <=> Ammonia. Glycine + Tetrahydrofolate + NAD+ <=> 5,10-Methylenetetrahydrofolate + Ammonia + CO2 + NADH + H+ (R01221, EC 1.4.1.27). Catalysed by dihydrolipoyl dehydrogenase: lpdA (PRK60_05520).
  5-Amino-6-(5'-phospho-D-ribitylamino)uracil <=> 5-Amino-6-(1-D-ribitylamino)uracil. 5-Amino-6-(5'-phospho-D-ribitylamino)uracil + H2O <=> 5-Amino-6-(1-D-ribitylamino)uracil + Orthophosphate (R07280, EC 3.1.3.104). Catalysed by 5-amino-6-(5-phospho-D-ribitylamino)uracil phosphatase: PRK60_05135.
  Riboflavin <=> FMN. ATP + Riboflavin <=> ADP + FMN (R00549, EC 2.7.1.26). Catalysed by riboflavin kinase / FMN adenylyltransferase: ribF (PRK60_05180).
  FMN <=> FAD. ATP + FMN <=> Diphosphate + FAD (R00161, EC 2.7.7.2). Catalysed by riboflavin kinase / FMN adenylyltransferase: ribF.
  1,4-Dihydroxy-2-naphthoate + all-trans-Polyprenyl diphosphate <=> Demethylmenaquinol. all-trans-Polyprenyl diphosphate + 1,4-Dihydroxy-2-naphthoate <=> Demethylmenaquinol + Diphosphate + CO2 (R10757, EC 2.5.1.74). Catalysed by 1,4-dihydroxy-2-naphthoate polyprenyltransferase: PRK60_03675.
  Demethylmenaquinol <=> Menaquinol. Demethylmenaquinol + S-Adenosyl-L-methionine <=> Menaquinol + S-Adenosyl-L-homocysteine (R09736, EC 2.1.1.163). Catalysed by demethylmenaquinone methyltransferase / 2-methoxy-6-polyprenyl-1,4-benzoquinol methylase: ubiE (PRK60_03680).
  2-Methoxy-6-all-trans-polyprenyl-1,4-benzoquinol <=> 5-Methoxy-2-methyl-3-(all-trans-polyprenyl)benzene-1,4-diol. S-Adenosyl-L-methionine + 2-Methoxy-6-all-trans-polyprenyl-1,4-benzoquinol <=> S-Adenosyl-L-homocysteine + 5-Methoxy-2-methyl-3-(all-trans-polyprenyl)benzene-1,4-diol (R09737, EC 2.1.1.201). Catalysed by demethylmenaquinone methyltransferase / 2-methoxy-6-polyprenyl-1,4-benzoquinol methylase: ubiE.
  D-Fructose 6-phosphate <=> D-Mannose 6-phosphate. D-Mannose 6-phosphate <=> D-Fructose 6-phosphate (R00772, EC 5.3.1.8). Catalysed by mannose-6-phosphate isomerase: manA (PRK60_04400).
  D-Glyceraldehyde 3-phosphate + Pyruvate <=> 1-Deoxy-D-xylulose 5-phosphate. Pyruvate + D-Glyceraldehyde 3-phosphate <=> 1-Deoxy-D-xylulose 5-phosphate + CO2 (R05636, EC 2.2.1.7). Catalysed by 1-deoxy-D-xylulose-5-phosphate synthase: PRK60_04705.
  4-(Cytidine 5'-diphospho)-2-C-methyl-D-erythritol <=> 2-Phospho-4-(cytidine 5'-diphospho)-2-C-methyl-D-erythritol. 4-(Cytidine 5'-diphospho)-2-C-methyl-D-erythritol + ATP <=> 2-Phospho-4-(cytidine 5'-diphospho)-2-C-methyl-D-erythritol + ADP (R05634, EC 2.7.1.148). Catalysed by 4-diphosphocytidyl-2-C-methyl-D-erythritol kinase: ispE (PRK60_08255).
  Anthraniloyl-CoA <=> 2-Methylquinolin-4-ol. Anthraniloyl-CoA + 2 Malonyl-CoA <=> 2-Methylquinolin-4-ol + 3 CO2 + 3 CoA (R12049, EC 2.3.1.-). Catalysed by acyl carrier protein: acpP (PRK60_03555), PRK60_09975.
  L-Methionine <=> S-Adenosyl-L-methionine. Orthophosphate + Diphosphate + S-Adenosyl-L-methionine <=> ATP + L-Methionine + H2O (R00177, EC 2.5.1.6). Catalysed by S-adenosylmethionine synthetase: metK (PRK60_02445).
  2-Dehydropantoate <=> (R)-Pantoate. (R)-Pantoate + NADP+ <=> 2-Dehydropantoate + NADPH + H+ (R02472, EC 1.1.1.169). Catalysed by 2-dehydropantoate 2-reductase: PRK60_08945.
  dTDP-4-dehydro-beta-L-rhamnose <=> dTDP-L-rhamnose. dTDP-L-rhamnose + NADP+ <=> dTDP-4-dehydro-beta-L-rhamnose + NADPH + H+ (R02777, EC 1.1.1.133). Catalysed by dTDP-4-dehydrorhamnose reductase: rfbD (PRK60_03880).
  L-Glutamate + L-Cysteine => gamma-L-Glutamyl-L-cysteine. ATP + L-Glutamate + L-Cysteine <=> ADP + Orthophosphate + gamma-L-Glutamyl-L-cysteine (R00894, EC 6.3.2.2). Catalysed by glutamate---cysteine ligase: PRK60_01890, PRK60_09485.
  trans,trans-Farnesyl diphosphate <=> di-trans,poly-cis-Undecaprenyl diphosphate. trans,trans-Farnesyl diphosphate + 8 Isopentenyl diphosphate <=> di-trans,poly-cis-Undecaprenyl diphosphate + 8 Diphosphate (R06447, EC 2.5.1.31). Catalysed by undecaprenyl diphosphate synthase: PRK60_05240.
  Acyl-carrier protein + Malonyl-CoA <=> Malonyl-[acyl-carrier protein]. Malonyl-CoA + Acyl-carrier protein <=> CoA + Malonyl-[acyl-carrier protein] (R01626, EC 2.3.1.39). Catalysed by [acyl-carrier-protein] S-malonyltransferase: PRK60_09980.
  Acetyl-CoA <=> Malonyl-CoA. ATP + Acetyl-CoA + HCO3- <=> ADP + Orthophosphate + Malonyl-CoA (R00742, EC 6.4.1.2). Catalysed by acetyl-CoA carboxylase, biotin carboxylase subunit: accC (PRK60_10005); acetyl-CoA carboxylase carboxyl transferase subunit alpha: accA (PRK60_10015); acetyl-CoA carboxylase carboxyl transferase subunit beta: accD (PRK60_10010); acetyl-CoA carboxylase biotin carboxyl carrier protein: accB (PRK60_09995).
  Malonyl-CoA <=> Dodecanoyl-[acyl-carrier protein]. Malonyl-CoA + Acetyl-CoA <=> Dodecanoyl-[acyl-carrier protein] (R11671). Catalysed by 3-oxoacyl-[acyl-carrier protein] reductase: PRK60_09985; enoyl-[acyl-carrier protein] reductase I: fabI (PRK60_10020); [acyl-carrier-protein] S-malonyltransferase: PRK60_09980.
  Pyruvate <=> Phosphoenolpyruvate. ATP + Pyruvate <=> ADP + Phosphoenolpyruvate (R00200, EC 2.7.1.40). Catalysed by pyruvate kinase: pyk (PRK60_04090).
  Pyruvate <=> Acetyl-CoA. Pyruvate + CoA + NAD+ <=> Acetyl-CoA + CO2 + NADH + H+ (R00209, EC 1.2.1.104). Catalysed by pyruvate dehydrogenase E1 component subunit alpha: pdhA (PRK60_05535); pyruvate dehydrogenase E1 component subunit beta: PRK60_05530; dihydrolipoyl dehydrogenase: lpdA; pyruvate dehydrogenase E2 component (dihydrolipoyllysine-residue acetyltransferase): PRK60_05525.
  Dimethylallyl diphosphate <=> tRNA containing 6-isopentenyladenosine. Dimethylallyl diphosphate + tRNA adenine <=> Diphosphate + tRNA containing 6-isopentenyladenosine (R01122, EC 2.5.1.75). Catalysed by tRNA dimethylallyltransferase: miaA (PRK60_03335).
  Menaquinone <=> Menaquinol. Menaquinone + H+ + NADH <=> Menaquinol + NAD+ (R02964, EC 1.6.5.2). Catalysed by NAD(P)H dehydrogenase (quinone): PRK60_03910.
  Phylloquinol <=> Phylloquinone. Phylloquinone + NADH + H+ <=> Phylloquinol + NAD+ (R03816, EC 1.6.5.2). Catalysed by NAD(P)H dehydrogenase (quinone): PRK60_03910.
  Diacetyl <=> (S)-Acetoin. Diacetyl + NADH + H+ <=> (S)-Acetoin + NAD+ (R09078, EC 1.1.1.304). Catalysed by meso-butanediol dehydrogenase / (S,S)-butanediol dehydrogenase / diacetyl reductase: PRK60_01610, PRK60_05355.
  L-Histidine <=> Histamine. L-Histidine <=> Histamine + CO2 (R01167, EC 4.1.1.22). Catalysed by histidine decarboxylase: hdcA (PRK60_00540).
  2-Oxoglutarate <=> Succinyl-CoA. 2-Oxoglutarate + CoA + NAD+ <=> Succinyl-CoA + CO2 + NADH + H+ (R08549, EC 1.2.1.105). Catalysed by dihydrolipoyl dehydrogenase: lpdA.
  L-Glutamate <=> L-Glutamyl 5-phosphate. ATP + L-Glutamate <=> ADP + L-Glutamyl 5-phosphate (R00239, EC 2.7.2.11). Catalysed by glutamate 5-kinase: proB (PRK60_07210).
  Uroporphyrinogen I <=> Coproporphyrinogen I. Uroporphyrinogen I <=> Coproporphyrinogen I + 4 CO2 (R04972, EC 4.1.1.37). Catalysed by uroporphyrinogen decarboxylase: PRK60_05050.
  3-Phospho-D-glycerate <=> 3-Phospho-D-glyceroyl phosphate. ATP + 3-Phospho-D-glycerate <=> ADP + 3-Phospho-D-glyceroyl phosphate (R01512, EC 2.7.2.3). Catalysed by phosphoglycerate kinase: PRK60_07005.
  3-Phospho-D-glycerate <=> 3-Phosphonooxypyruvate. 3-Phospho-D-glycerate + NAD+ <=> 3-Phosphonooxypyruvate + NADH + H+ (R01513, EC 1.1.1.95). Catalysed by D-3-phosphoglycerate dehydrogenase / 2-oxoglutarate reductase: PRK60_08975.
  L-Cystathionine <=> L-Homocysteine. L-Cystathionine + H2O <=> L-Homocysteine + Ammonia + Pyruvate (R01286, EC 4.4.1.13). Catalysed by cysteine-S-conjugate beta-lyase: PRK60_07885, PRK60_08375; cysteine-S-conjugate beta-lyase: PRK60_09140.
  L-Homocysteine <=> L-Methionine. 5-Methyltetrahydropteroyltri-L-glutamate + L-Homocysteine <=> Tetrahydropteroyltri-L-glutamate + L-Methionine (R04405, EC 2.1.1.14). Catalysed by 5-methyltetrahydropteroyltriglutamate--homocysteine methyltransferase: metE (PRK60_00565).
  2-Phospho-D-glycerate <=> Phosphoenolpyruvate. 2-Phospho-D-glycerate <=> Phosphoenolpyruvate + H2O (R00658, EC 4.2.1.11). Catalysed by enolase 1/2/3: eno (PRK60_06995).
  2-Phospho-D-glycerate <=> 3-Phospho-D-glycerate (R01518, EC 5.4.2.11). Catalysed by 2,3-bisphosphoglycerate-dependent phosphoglycerate mutase: PRK60_00180, PRK60_07895.
  Ammonia <=> Carbamoyl phosphate. ATP + Ammonia + HCO3- <=> ADP + Carbamoyl phosphate + H2O (R00150, EC 2.7.2.2). Catalysed by carbamate kinase: arcC (PRK60_06825).
  Ammonia <=> L-Glutamine. L-Glutamine + H2O <=> L-Glutamate + Ammonia (R00256, EC 3.5.1.2, 6.3.5.5). Catalysed by glutaminase: glsA (PRK60_00865); carbamoyl-phosphate synthase large subunit: PRK60_04815; carbamoyl-phosphate synthase small subunit: PRK60_04820; phosphoribosylformylglycinamidine synthase subunit PurQ / glutaminase: purQ (PRK60_00145).
  L-Proline <=> (S)-1-Pyrroline-5-carboxylate. L-Proline + NAD+ <=> (S)-1-Pyrroline-5-carboxylate + NADH + H+ (R01248, EC 1.5.1.2). Catalysed by pyrroline-5-carboxylate reductase: proC (PRK60_02220).
  L-Proline <=> (S)-1-Pyrroline-5-carboxylate. L-Proline + NADP+ <=> (S)-1-Pyrroline-5-carboxylate + NADPH + H+ (R01251, EC 1.5.1.2). Catalysed by pyrroline-5-carboxylate reductase: proC.
  ATP + Glycerol <=> ADP + sn-Glycerol 3-phosphate (R00847, EC 2.7.1.30). Catalysed by glycerol kinase: glpK (PRK60_03820).
  Phosphatidate <=> CDP-diacylglycerol. CTP + Phosphatidate <=> Diphosphate + CDP-diacylglycerol (R01799, EC 2.7.7.41). Catalysed by phosphatidate cytidylyltransferase: PRK60_05235.
  Phosphatidate <=> 1-Acyl-sn-glycerol 3-phosphate. Phosphatidate + CoA <=> 1-Acyl-sn-glycerol 3-phosphate + Acyl-CoA (R02241, EC 2.3.1.51). Catalysed by 1-acyl-sn-glycerol-3-phosphate acyltransferase: PRK60_05275.
  1,2-Diacyl-sn-glycerol <=> Phosphatidate. ATP + 1,2-Diacyl-sn-glycerol <=> ADP + Phosphatidate (R02240, EC 2.7.1.107). Catalysed by diacylglycerol kinase (ATP): PRK60_01660.
  ADP <=> ATP. ATP + NDP <=> ADP + Nucleoside triphosphate (R00331, EC 2.7.4.6). Catalysed by nucleoside-diphosphate kinase: ndk (PRK60_08345).
  L-Glutamate 5-semialdehyde <=> L-Glutamyl 5-phosphate. L-Glutamate 5-semialdehyde + Orthophosphate + NADP+ <=> L-Glutamyl 5-phosphate + NADPH + H+ (R03313, EC 1.2.1.41). Catalysed by glutamate-5-semialdehyde dehydrogenase: PRK60_07215.
  sn-Glycerol 3-phosphate <=> Glycerone phosphate. sn-Glycerol 3-phosphate + NAD+ <=> Glycerone phosphate + NADH + H+ (R00842, EC 1.1.1.94). Catalysed by glycerol-3-phosphate dehydrogenase (NAD(P)+): PRK60_07075.
  sn-Glycerol 3-phosphate <=> Glycerone phosphate. sn-Glycerol 3-phosphate + NADP+ <=> Glycerone phosphate + NADPH + H+ (R00844, EC 1.1.1.94). Catalysed by glycerol-3-phosphate dehydrogenase (NAD(P)+): PRK60_07075.
  sn-Glycerol 3-phosphate <=> 1-Acyl-sn-glycerol 3-phosphate. Acyl phosphate + sn-Glycerol 3-phosphate <=> 1-Acyl-sn-glycerol 3-phosphate + Orthophosphate (R12241, EC 2.3.1.275). Catalysed by acyl phosphate:glycerol-3-phosphate acyltransferase: plsY (PRK60_04270).
  D-Ribulose 5-phosphate <=> D-Xylulose 5-phosphate (R01529, EC 5.1.3.1). Catalysed by ribulose-phosphate 3-epimerase: rpe (PRK60_03520).
  2-Polyprenyl-6-methoxy-1,4-benzoquinone <=> 2-Polyprenyl-3-methyl-6-methoxy-1,4-benzoquinone. 2-Polyprenyl-6-methoxy-1,4-benzoquinone + S-Adenosyl-L-methionine <=> 2-Polyprenyl-3-methyl-6-methoxy-1,4-benzoquinone + S-Adenosyl-L-homocysteine (R08774). Catalysed by demethylmenaquinone methyltransferase / 2-methoxy-6-polyprenyl-1,4-benzoquinol methylase: ubiE.
  D-Glyceraldehyde 3-phosphate <=> Glycerone phosphate (R01015, EC 5.3.1.1). Catalysed by triosephosphate isomerase (TIM): tpiA (PRK60_04320), tpiA (PRK60_07000).
  D-Glyceraldehyde 3-phosphate <=> 3-Phospho-D-glyceroyl phosphate. D-Glyceraldehyde 3-phosphate + Orthophosphate + NAD+ <=> 3-Phospho-D-glyceroyl phosphate + NADH + H+ (R01061, EC 1.2.1.12). Catalysed by glyceraldehyde 3-phosphate dehydrogenase (phosphorylating): gap (PRK60_07010).
  D-Ribose 5-phosphate <=> 5-Phospho-alpha-D-ribose 1-diphosphate. ATP + D-Ribose 5-phosphate <=> AMP + 5-Phospho-alpha-D-ribose 1-diphosphate (R01049, EC 2.7.6.1). Catalysed by ribose-phosphate pyrophosphokinase: PRK60_05580, PRK60_08240.
  D-Ribose 5-phosphate <=> D-Ribulose 5-phosphate (R01056, EC 5.3.1.6). Catalysed by ribose 5-phosphate isomerase A: rpiA (PRK60_07850).
  L-2-Aminoadipate <=> 2-Oxoadipate. L-2-Aminoadipate + 2-Oxoglutarate <=> 2-Oxoadipate + L-Glutamate (R01939, EC 2.6.1.39). Catalysed by 2-aminoadipate transaminase: PRK60_04315.
  2-Oxoadipate <=> Glutaryl-CoA. 2-Oxoadipate + CoA + NAD+ <=> Glutaryl-CoA + CO2 + NADH + H+ (R01933, EC 1.2.1.-). Catalysed by dihydrolipoyl dehydrogenase: lpdA.
  2,3,4,5-Tetrahydrodipicolinate <=> N-Acetyl-L-2-amino-6-oxopimelate. 2,3,4,5-Tetrahydrodipicolinate + Acetyl-CoA + H2O <=> N-Acetyl-L-2-amino-6-oxopimelate + CoA (R04364, EC 2.3.1.89). Catalysed by tetrahydrodipicolinate N-acetyltransferase: dapD (PRK60_04875).
  L-Arginine <=> L-Citrulline. L-Arginine + H2O <=> L-Citrulline + Ammonia (R00552, EC 3.5.3.6). Catalysed by arginine deiminase: arcA (PRK60_06755).
  (S)-Malate <=> Fumarate. (S)-Malate <=> Fumarate + H2O (R01082, EC 4.2.1.2). Catalysed by fumarate hydratase, class II: PRK60_01145.
  D-Glucose 1-phosphate <=> alpha-D-Glucose 6-phosphate (R00959, EC 5.4.2.2). Catalysed by phosphoglucomutase: PRK60_07055.
  alpha-D-Glucose 6-phosphate <=> beta-D-Glucose 6-phosphate (R02739, EC 5.3.1.9). Catalysed by glucose-6-phosphate isomerase: PRK60_06845, PRK60_08460.
  beta-D-Glucose 6-phosphate <=> D-Glucono-1,5-lactone 6-phosphate. beta-D-Glucose 6-phosphate + NADP+ <=> D-Glucono-1,5-lactone 6-phosphate + NADPH + H+ (R02736, EC 1.1.1.363, 1.1.1.49). Catalysed by glucose-6-phosphate 1-dehydrogenase: zwf (PRK60_00300).
  D-Glucono-1,5-lactone 6-phosphate <=> 6-Phospho-D-gluconate. D-Glucono-1,5-lactone 6-phosphate + H2O <=> 6-Phospho-D-gluconate (R02035, EC 3.1.1.31). Catalysed by 6-phosphogluconolactonase: PRK60_05735, PRK60_08965.
  6-Phospho-D-gluconate <=> D-Ribulose 5-phosphate. 6-Phospho-D-gluconate + NADP+ <=> D-Ribulose 5-phosphate + CO2 + NADPH + H+ (R01528, EC 1.1.1.44). Catalysed by 6-phosphogluconate dehydrogenase: gnd (PRK60_06060), gndA (PRK60_08585).
  6-Phospho-D-gluconate <=> D-Ribulose 5-phosphate. 6-Phospho-D-gluconate + NAD+ <=> D-Ribulose 5-phosphate + CO2 + NADH + H+ (R10221, EC 1.1.1.343). Catalysed by 6-phosphogluconate dehydrogenase: gnd, gndA.
  beta-D-Glucose 6-phosphate <=> D-Glucono-1,5-lactone 6-phosphate. beta-D-Glucose 6-phosphate + NAD+ <=> D-Glucono-1,5-lactone 6-phosphate + NADH + H+ (R10907, EC 1.1.1.363). Catalysed by glucose-6-phosphate 1-dehydrogenase: zwf.
  alpha-D-Glucose 6-phosphate <=> beta-D-Fructose 6-phosphate (R02740, EC 5.3.1.9). Catalysed by glucose-6-phosphate isomerase: PRK60_06845, PRK60_08460.
  alpha-D-Glucose 6-phosphate <=> D-Fructose 6-phosphate (R13199, EC 5.3.1.9). Catalysed by glucose-6-phosphate isomerase: PRK60_06845, PRK60_08460.
  D-Glucose 1-phosphate <=> D-Glucose 6-phosphate (R08639, EC 5.4.2.2). Catalysed by phosphoglucomutase: PRK60_07055.
  D-Glucose 6-phosphate <=> D-Glucose. ATP + D-Glucose <=> ADP + D-Glucose 6-phosphate (R00299, EC 2.7.1.2). Catalysed by glucokinase: PRK60_03320.
  D-Gluconic acid <=> 6-Phospho-D-gluconate. ATP + D-Gluconic acid <=> ADP + 6-Phospho-D-gluconate (R01737, EC 2.7.1.12). Catalysed by gluconokinase: PRK60_08355.
  D-Glucose 6-phosphate <=> D-Fructose 6-phosphate (R00771, EC 5.3.1.9). Catalysed by glucose-6-phosphate isomerase: PRK60_06845, PRK60_08460.
  1D-myo-Inositol 3-phosphate <=> myo-Inositol. 1D-myo-Inositol 3-phosphate + H2O <=> myo-Inositol + Orthophosphate (R01187, EC 3.1.3.25). Catalysed by myo-inositol-1(or 4)-monophosphatase: PRK60_05510.
  L-Homoserine <=> O-Succinyl-L-homoserine. Succinyl-CoA + L-Homoserine <=> CoA + O-Succinyl-L-homoserine (R01777, EC 2.3.1.46). Catalysed by homoserine O-succinyltransferase/O-acetyltransferase: PRK60_00130.
  O-Succinyl-L-homoserine <=> Succinate + L-Cystathionine. O-Succinyl-L-homoserine + L-Cysteine <=> L-Cystathionine + Succinate (R03260, EC 2.5.1.48). Catalysed by cystathionine gamma-synthase: PRK60_08370.
  Penicillin <=> 6-Aminopenicillanate. Penicillin + H2O <=> Carboxylate + 6-Aminopenicillanate (R02170, EC 3.5.1.11). Catalysed by penicillin V amidase: PRK60_08230.
  Fe-coproporphyrin III <=> Coproporphyrin III. Fe-coproporphyrin III + 2 H+ <=> Coproporphyrin III + Fe2+ (R11329, EC 4.99.1.9). Catalysed by protoporphyrin/coproporphyrin ferrochelatase: hemH.
  AMP <=> ADP. ATP + AMP <=> 2 ADP (R00127, EC 2.7.4.3). Catalysed by adenylate kinase: PRK60_01545.
  IMP <=> 1-(5'-Phosphoribosyl)-5-formamido-4-imidazolecarboxamide. IMP + H2O <=> 1-(5'-Phosphoribosyl)-5-formamido-4-imidazolecarboxamide (R01127, EC 3.5.4.10). Catalysed by phosphoribosylaminoimidazolecarboxamide formyltransferase / IMP cyclohydrolase: purH (PRK60_00170).
  IMP <=> Xanthosine 5'-phosphate. IMP + NAD+ + H2O <=> Xanthosine 5'-phosphate + NADH + H+ (R01130, EC 1.1.1.205). Catalysed by IMP dehydrogenase: PRK60_00045.
  Xanthosine 5'-phosphate <=> Xanthine. Xanthosine 5'-phosphate + Diphosphate <=> Xanthine + 5-Phospho-alpha-D-ribose 1-diphosphate (R02142, EC 2.4.2.22, 2.4.2.8). Catalysed by hypoxanthine phosphoribosyltransferase: hpt (PRK60_08055); xanthine phosphoribosyltransferase: PRK60_01620.
  L-Asparagine <=> L-Aspartate. ATP + L-Aspartate + Ammonia <=> AMP + Diphosphate + L-Asparagine (R00483, EC 6.3.1.1). Catalysed by aspartate--ammonia ligase: asnA (PRK60_09085).
  L-Asparagine <=> L-Aspartate. L-Asparagine + H2O <=> L-Aspartate + Ammonia (R00485, EC 3.5.1.1). Catalysed by L-asparaginase: PRK60_09300.
  L-Asparagine <=> L-Aspartate. ATP + L-Aspartate + L-Glutamine + H2O <=> AMP + Diphosphate + L-Asparagine + L-Glutamate (R00578, EC 6.3.5.4). Catalysed by asparagine synthase (glutamine-hydrolysing): asnB (PRK60_09195).
  (S)-Lactate <=> Pyruvate. (S)-Lactate + NAD+ <=> Pyruvate + NADH + H+ (R00703, EC 1.1.1.27). Catalysed by L-lactate dehydrogenase: PRK60_01895, PRK60_03000, PRK60_05025, PRK60_05100, PRK60_09130.
  Ethanol <=> Acetaldehyde. Ethanol + NAD+ <=> Acetaldehyde + NADH + H+ (R00754, EC 1.1.1.1). Catalysed by acetaldehyde dehydrogenase / alcohol dehydrogenase: adhE (PRK60_07330); alcohol dehydrogenase, propanol-preferring: PRK60_01135, adhP (PRK60_01365), adhP (PRK60_03660).
  5-Phosphoribosylamine <=> 5-Phospho-alpha-D-ribose 1-diphosphate. 5-Phosphoribosylamine + Diphosphate + L-Glutamate <=> L-Glutamine + 5-Phospho-alpha-D-ribose 1-diphosphate + H2O (R01072, EC 2.4.2.14). Catalysed by amidophosphoribosyltransferase: purF (PRK60_00155).
  alpha-D-Glucose <=> beta-D-Glucose (R01602, EC 5.1.3.3). Catalysed by aldose 1-epimerase: PRK60_01120.
  beta-D-Glucose <=> beta-D-Glucose 6-phosphate. ATP + beta-D-Glucose <=> ADP + beta-D-Glucose 6-phosphate (R01600, EC 2.7.1.2). Catalysed by glucokinase: PRK60_03320.
  Apo-[acyl-carrier protein] <=> Acyl-carrier protein. CoA + Apo-[acyl-carrier protein] <=> Adenosine 3',5'-bisphosphate + Acyl-carrier protein (R01625, EC 2.7.8.7). Catalysed by holo-[acyl-carrier protein] synthase: acpS (PRK60_08110).
  alpha-D-Glucose <=> alpha-D-Glucose 6-phosphate. ATP + alpha-D-Glucose <=> ADP + alpha-D-Glucose 6-phosphate (R01786, EC 2.7.1.2). Catalysed by glucokinase: PRK60_03320.
  N6-Acetyl-LL-2,6-diaminoheptanedioate <=> LL-2,6-Diaminoheptanedioate. N6-Acetyl-LL-2,6-diaminoheptanedioate + H2O <=> Acetate + LL-2,6-Diaminoheptanedioate (R02733, EC 3.5.1.47). Catalysed by N-acetyldiaminopimelate deacetylase: PRK60_04870.
  (R,R)-Butane-2,3-diol <=> (R)-Acetoin. (R,R)-Butane-2,3-diol + NAD+ <=> (R)-Acetoin + NADH + H+ (R02946, EC 1.1.1.4). Catalysed by meso-butanediol dehydrogenase / (S,S)-butanediol dehydrogenase / diacetyl reductase: PRK60_01610, PRK60_05355.
  (S,S)-Butane-2,3-diol <=> (S)-Acetoin. (S,S)-Butane-2,3-diol + NAD+ <=> (S)-Acetoin + NADH + H+ (R03707, EC 1.1.1.76). Catalysed by meso-butanediol dehydrogenase / (S,S)-butanediol dehydrogenase / diacetyl reductase: PRK60_01610, PRK60_05355.
  5-Phosphoribosylamine <=> 5'-Phosphoribosylglycinamide. ATP + 5-Phosphoribosylamine + Glycine <=> ADP + Orthophosphate + 5'-Phosphoribosylglycinamide (R04144, EC 6.3.4.13). Catalysed by phosphoribosylamine---glycine ligase: purD (PRK60_00175).
  5'-Phosphoribosylglycinamide <=> 5'-Phosphoribosyl-N-formylglycinamide. 10-Formyltetrahydrofolate + 5'-Phosphoribosylglycinamide <=> Tetrahydrofolate + 5'-Phosphoribosyl-N-formylglycinamide (R04325, EC 2.1.2.2). Catalysed by phosphoribosylglycinamide formyltransferase 1: purN (PRK60_00165).
  5'-Phosphoribosyl-N-formylglycinamide <=> 2-(Formamido)-N1-(5'-phosphoribosyl)acetamidine. ATP + 5'-Phosphoribosyl-N-formylglycinamide + L-Glutamine + H2O <=> ADP + Orthophosphate + 2-(Formamido)-N1-(5'-phosphoribosyl)acetamidine + L-Glutamate (R04463, EC 6.3.5.3). Catalysed by phosphoribosylformylglycinamidine synthase subunit PurS: purS (PRK60_00140); phosphoribosylformylglycinamidine synthase subunit PurQ / glutaminase: purQ; phosphoribosylformylglycinamidine synthase subunit PurL: purL (PRK60_00150).
  2-(Formamido)-N1-(5'-phosphoribosyl)acetamidine <=> Aminoimidazole ribotide. ATP + 2-(Formamido)-N1-(5'-phosphoribosyl)acetamidine <=> ADP + Orthophosphate + Aminoimidazole ribotide (R04208, EC 6.3.3.1). Catalysed by phosphoribosylformylglycinamidine cyclo-ligase: purM (PRK60_00160).
  Aminoimidazole ribotide <=> 5-Carboxyamino-1-(5-phospho-D-ribosyl)imidazole. ATP + Aminoimidazole ribotide + HCO3- <=> ADP + Orthophosphate + 5-Carboxyamino-1-(5-phospho-D-ribosyl)imidazole (R07404, EC 6.3.4.18). Catalysed by 5-(carboxyamino)imidazole ribonucleotide synthase: purK (PRK60_00100), PRK60_01625.
  5-Carboxyamino-1-(5-phospho-D-ribosyl)imidazole <=> 1-(5-Phospho-D-ribosyl)-5-amino-4-imidazolecarboxylate (R07405, EC 5.4.99.18). Catalysed by 5-(carboxyamino)imidazole ribonucleotide mutase: purE (PRK60_00095).
  1-(5-Phospho-D-ribosyl)-5-amino-4-imidazolecarboxylate <=> 1-(5'-Phosphoribosyl)-5-amino-4-(N-succinocarboxamide)-imidazole. ATP + 1-(5-Phospho-D-ribosyl)-5-amino-4-imidazolecarboxylate + L-Aspartate <=> ADP + Orthophosphate + 1-(5'-Phosphoribosyl)-5-amino-4-(N-succinocarboxamide)-imidazole (R04591, EC 6.3.2.6). Catalysed by phosphoribosylaminoimidazole-succinocarboxamide synthase: PRK60_00135.
  1-(5'-Phosphoribosyl)-5-amino-4-(N-succinocarboxamide)-imidazole <=> 1-(5'-Phosphoribosyl)-5-amino-4-imidazolecarboxamide. 1-(5'-Phosphoribosyl)-5-amino-4-(N-succinocarboxamide)-imidazole <=> Fumarate + 1-(5'-Phosphoribosyl)-5-amino-4-imidazolecarboxamide (R04559, EC 4.3.2.2). Catalysed by adenylosuccinate lyase: purB (PRK60_00105).
  1-(5'-Phosphoribosyl)-5-amino-4-imidazolecarboxamide <=> 1-(5'-Phosphoribosyl)-5-formamido-4-imidazolecarboxamide. 10-Formyltetrahydrofolate + 1-(5'-Phosphoribosyl)-5-amino-4-imidazolecarboxamide <=> Tetrahydrofolate + 1-(5'-Phosphoribosyl)-5-formamido-4-imidazolecarboxamide (R04560, EC 2.1.2.3). Catalysed by phosphoribosylaminoimidazolecarboxamide formyltransferase / IMP cyclohydrolase: purH.
  N6-Acetyl-LL-2,6-diaminoheptanedioate <=> N-Acetyl-L-2-amino-6-oxopimelate. N6-Acetyl-LL-2,6-diaminoheptanedioate + 2-Oxoglutarate <=> N-Acetyl-L-2-amino-6-oxopimelate + L-Glutamate (R04467, EC 2.6.1.-). Catalysed by aminotransferase: PRK60_03350, PRK60_04035, PRK60_04295, PRK60_04855.
  2-Octaprenyl-6-methoxy-1,4-benzoquinone <=> 2-Octaprenyl-3-methyl-6-methoxy-1,4-benzoquinone. 2-Octaprenyl-6-methoxy-1,4-benzoquinone + S-Adenosyl-L-methionine <=> 2-Octaprenyl-3-methyl-6-methoxy-1,4-benzoquinone + S-Adenosyl-L-homocysteine (R04990). Catalysed by demethylmenaquinone methyltransferase / 2-methoxy-6-polyprenyl-1,4-benzoquinol methylase: ubiE.
  meso-2,3-Butanediol <=> (R)-Acetoin. meso-2,3-Butanediol + NAD+ <=> (R)-Acetoin + NADH + H+ (R10505, EC 1.1.1.-). Catalysed by meso-butanediol dehydrogenase / (S,S)-butanediol dehydrogenase / diacetyl reductase: PRK60_01610, PRK60_05355.
  UDP-glucose <=> D-Glucose 1-phosphate. UTP + D-Glucose 1-phosphate <=> Diphosphate + UDP-glucose (R00289, EC 2.7.7.9). Catalysed by UTP--glucose-1-phosphate uridylyltransferase: galU (PRK60_07070).
  D-Fructose <=> D-Fructose 6-phosphate. ATP + D-Fructose <=> ADP + D-Fructose 6-phosphate (R00760, EC 2.7.1.4). Catalysed by fructokinase: PRK60_08455.
  Enzyme N6-(dihydrolipoyl)lysine + NAD+ <=> Enzyme N6-(lipoyl)lysine + NADH + H+ (R07618, EC 1.8.1.4). Catalysed by dihydrolipoyl dehydrogenase: lpdA.

Other genes on the map
  plsX (PRK60_03550): phosphate acyltransferase PlsX [K03621; EC 2.3.1.274]

The pathway described above: Biosynthesis of secondary metabolites - Limosilactobacillus portuensis
KEGG pathway lpor01110
Class: Pathway map

Modules complete in this genome
  C10-C20 isoprenoid biosynthesis, bacteria (M00364)
  Threonine biosynthesis, aspartate => homoserine => threonine (M00018)

Related pathways
  Glycolysis / Gluconeogenesis; Citrate cycle (TCA cycle); Pentose phosphate pathway; Ascorbate and aldarate metabolism; Mycolic acid biosynthesis; Ubiquinone and other terpenoid-quinone biosynthesis; Arginine biosynthesis; Purine metabolism; Alanine, aspartate and glutamate metabolism; Glycine, serine and threonine metabolism; Monobactam biosynthesis; Cysteine and methionine metabolism; Valine, leucine and isoleucine degradation; Lysine biosynthesis; Carbapenem biosynthesis; Histidine metabolism; Tryptophan metabolism; Cyanoamino acid metabolism; Starch and sucrose metabolism; Streptomycin biosynthesis; Glycerolipid metabolism; Glycerophospholipid metabolism; Glyoxylate and dicarboxylate metabolism; Butanoate metabolism; Riboflavin metabolism; Pantothenate and CoA biosynthesis; Porphyrin metabolism; Terpenoid backbone biosynthesis
